One subsystem of Andres (Talon-Jost/SynCom), a genome-scale metabolic model of an organism or community that the file does not name: 3 reactions and 1 gene.

1. Quinate:pyrroloquinoline-quinone 3-oxidoreductase, EC 1.1.5.8
   Pyrroloquinoline-quinone + Quinate => 5-Dehydroquinate + PQQH2  (cytosol)
   Genes: gnl_DSMZ_unitig_0_quiver_consensus_5681342_5683657

2. Shikimate:pyrroloquinoline-quinone 3-oxidoreductase, EC 1.1.5.8
   Pyrroloquinoline-quinone + Shikimate => PQQH2 + 3-Dehydroshikimate  (cytosol)
   Genes: gnl_DSMZ_unitig_0_quiver_consensus_5681342_5683657

3. quinate:quinone 3-oxidoreductase, EC 1.1.5.8
   Quinate + C15602 => 5-Dehydroquinate + Reduced quinone  (cytosol)
   Genes: gnl_DSMZ_unitig_0_quiver_consensus_5681342_5683657

Subsystem: shikimate degradation I